Glycolysis/gluconeogenesis in Salmonella enterica subsp enterica serovar Montevideo str 609460
Subsystem of AGORA2 Salmonella enterica subsp enterica serovar Montevideo str 609460, a genome-scale metabolic model of Salmonella enterica subsp enterica serovar Montevideo str 609460, version 2.01. It holds 37 reactions and 60 genes.

reaction | equation | compartment | EC | gene rule | PMID
6PHBG: 6-phospho-beta-glucosidase | H2O + Salicin 6-phosphate → 2-(Hydroxymethyl)phenol + D-Glucose 6-phosphate | cytosol | 3.2.1.86 | WP_001230152.1 or WP_001270481.1 or WP_000078772.1 or SEEM460_RS36495 | -
G6PI: alpha-D-Glucose 6-phosphate ketol-isomerase | D-Glucose 6-phosphate ⇌ beta-D-glucose 6-phosphate | cytosol | 5.3.1.9 | SEEM460_RS37900 or WP_000790032.1 | -
G6PI3: beta-D-Glucose 6-phosphate ketol-isomerase | beta-D-glucose 6-phosphate ⇌ D-Fructose 6-phosphate | cytosol | 5.3.1.9 | WP_000790032.1 or SEEM460_RS37900 | -
PFK: Phosphofructokinase | ATP + D-Fructose 6-phosphate → ADP + D-Fructose 1,6-bisphosphate + H+ | cytosol | 2.7.1.11 | 859198.4.1091_23.peg or 859198.4.4552_22.peg | -
FBA: Fructose-Bisphosphate Aldolase | D-Fructose 1,6-bisphosphate ⇌ Dihydroxyacetone phosphate + Glyceraldehyde 3-phosphate | cytosol | 4.1.2.13 | 859198.4.100_4.peg or 859198.4.2698_5.peg or 859198.4.4447_5.peg | -
TPI: Triose-Phosphate Isomerase | Dihydroxyacetone phosphate ⇌ Glyceraldehyde 3-phosphate | cytosol | 5.3.1.1 | 859198.4.4571_45.peg | -
GAPD: Glyceraldehyde-3-Phosphate Dehydrogenase | Glyceraldehyde 3-phosphate + NAD+ + phosphate ⇌ 3-Phospho-D-glyceroyl phosphate + H+ + NADH | cytosol | 1.2.1.12, 1.2.1.59 | - | -
ACYP: Acylphosphatase | 3-Phospho-D-glyceroyl phosphate + H2O → 3-Phospho-D-glycerate + H+ + phosphate | cytosol | 3.6.1.7 | SEEM460_RS35120 | -
PGK: Phosphoglycerate Kinase | 3-Phospho-D-glycerate + ATP ⇌ 3-Phospho-D-glyceroyl phosphate + ADP | cytosol | 2.7.2.3 | 859198.4.2697_30.peg | -
GAPD_NADP: D-Glyceraldehyde-3-phosphate:NADP+ oxidoreductase(phosphorylating) | Glyceraldehyde 3-phosphate + NADP+ + phosphate ⇌ 3-Phospho-D-glyceroyl phosphate + H+ + NADPH | cytosol | 1.2.1.13, 1.2.1.59 | 859198.4.3488_12.peg | -
PGM: Phosphoglycerate Mutase | D-Glycerate 2-phosphate ⇌ 3-Phospho-D-glycerate | cytosol | 5.4.2.1, 5.4.2.11, 5.4.2.12 | 859198.4.3192_33.peg or 859198.4.4076_33.peg | -
FBP: Fructose-Bisphosphatase | D-Fructose 1,6-bisphosphate + H2O → D-Fructose 6-phosphate + phosphate | cytosol | 3.1.3.11 | 859198.4.2688_10.peg or 859198.4.3615_8.peg or 859198.4.4575_10.peg | -
PGI: Glucose-6-Phosphate Isomerase | D-Glucose 6-phosphate ⇌ D-Fructose 6-phosphate | cytosol | 5.3.1.9 | 859198.4.3015_27.peg | -
PGMT: Phosphoglucomutase | D-Glucose 1-phosphate ⇌ D-Glucose 6-phosphate | cytosol | 5.4.2.2, 5.4.2.5, 5.4.2.8 | SEEM460_RS37655 | -
6PHBG2: Salicin 6 phosphate glucohydrolase | H2O + Salicin 6-phosphate → 2-(Hydroxymethyl)phenol + beta-D-glucose 6-phosphate | cytosol | 3.2.1.86 | (WP_000078772.1 or SEEM460_RS36495 or WP_001270481.1 or WP_001230152.1) or (WP_001230152.1 or SEEM460_RS36495 or WP_000078772.1 or WP_001270481.1) | -
AB6PGH: Arbutin 6-phosphate glucohydrolase | Arbutin 6-phosphate + H2O → D-Glucose 6-phosphate + Hydroquinone | cytosol | 3.2.1.86 | WP_001230152.1 or WP_000078772.1 or SEEM460_RS36495 or WP_001270481.1 | -
AB6PGH2: Arbutin 6-phosphate glucohydrolase | Arbutin 6-phosphate + H2O → beta-D-glucose 6-phosphate + Hydroquinone | cytosol | 3.2.1.86 | (WP_001230152.1 or SEEM460_RS36495 or WP_000078772.1 or WP_001270481.1) or (WP_001230152.1 or WP_001270481.1 or WP_000078772.1 or SEEM460_RS36495) | -
ALCD2x: alcohol dehydrogenase (ethanol) | Ethanol + NAD+ ⇌ Acetaldehyde + H+ + NADH | cytosol | 1.1.1.1, 1.1.1.71 | (WP_000152572.1 or SEEM460_RS40345 or SEEM460_RS36695 or WP_000864935.1 or SEEM460_RS25540) or (WP_000152572.1 or SEEM460_RS40345 or SEEM460_RS36695 or SEEM460_RS25540 or WP_000864935.1) | -
ALDD2x: Aldehyde Dehydrogenase (Acetaldehyde, NAD) | Acetaldehyde + H2O + NAD+ → Acetate + 2 H+ + NADH | cytosol | 1.2.1.3, 1.2.1.5 | WP_031624344.1 or WP_000153505.1 or SEEM460_RS36115 or WP_000183988.1 | -
ACS: Acetyl Coenzyme A Synthetase | Acetate + ATP + CoA → Acetyl-CoA + AMP + Diphosphate | cytosol | 6.2.1.1 | WP_000083873.1 or SEEM460_RS41400 | -
PDHbr: pyruvate dehydrogenase (dihydrolipoamide) reversible | S-Acetyldihydrolipoamide + CoA ⇌ Acetyl-CoA + dihydrolipoamide | cytosol | 2.3.1.12 | SEEM460_RS43620 | -
PDHc: pyruvate dehydrogenase (dihydrolipoamide dehydrogenase) | dihydrolipoamide + NAD+ → H+ + lipoamide + NADH | cytosol | 1.8.1.4 | SEEM460_RS38815 or WP_000972971.1 | -
THMPPC: Thiamin diphosphate carboxylase | Acetaldehyde + Thiamine diphosphate ⇌ Hydroxy ethyl Thiamin diphosphate | cytosol | - | SEEM460_RS31640 or SEEM460_RS31640 | -
BGLA1: 6-phospho-beta-glucosidase | 6-Phospho-beta-D-glucosyl-(1,4)-D-glucose + H2O → D-Glucose 6-phosphate + D-glucose | cytosol | 3.2.1.86 | (WP_001230152.1 or SEEM460_RS36495 or WP_000078772.1 or WP_001270481.1) or (WP_000078772.1 or SEEM460_RS36495 or WP_001270481.1 or WP_001230152.1) | -
GALM1r: aldose 1-epimerase (glucose), reversible | beta D-glucose ⇌ D-glucose | cytosol | 5.1.3.3 | (WP_001216791.1 or SEEM460_RS38740) or SEEM460_RS38725 | -
HEX1: Hexokinase (D-Glucose:ATP) | ATP + D-glucose → ADP + D-Glucose 6-phosphate + H+ | cytosol | 2.7.1.1, 2.7.1.2 | WP_000170380.1 or SEEM460_RS31630 | -
ENO: Enolase | D-Glycerate 2-phosphate ⇌ H2O + Phosphoenolpyruvate | cytosol | 4.2.1.11 | 859198.4.225_3.peg | -
PYK: Pyruvate Kinase | ADP + H+ + Phosphoenolpyruvate → ATP + Pyruvate | cytosol | 2.7.1.40 | 859198.4.1157_36.peg or 859198.4.2091_36.peg | -
LDH_L: L-Lactate Dehydrogenase | L-lactate + NAD+ ⇌ H+ + NADH + Pyruvate | cytosol | 1.1.1.27 | SEEM460_RS44110 or SEEM460_RS44110 | -
PPS: phosphoenolpyruvate synthase | ATP + H2O + Pyruvate → AMP + 2 H+ + Phosphoenolpyruvate + phosphate | cytosol | 2.7.9.2 | WP_000069340.1 or SEEM460_RS28745 | -
FRUK: fructose-1-phosphate kinase | ATP + D-Fructose 1-phosphate → ADP + D-Fructose 1,6-bisphosphate + H+ | cytosol | 2.7.1.56 | (unknown gene and (SEEM460_RS23820 or WP_000091249.1)) or (SEEM460_RS38735 or WP_001049366.1) | -
G1PPi: Glucose-1-phosphatase, irreversible | D-Glucose 1-phosphate + H2O → D-glucose + phosphate | cytosol | - | WP_000965695.1 or SEEM460_RS35285 | -
GLGC: glucose-1-phosphate adenylyltransferase | ATP + D-Glucose 1-phosphate + H+ → ADP alpha-D-glucoside(2-) + Diphosphate | cytosol | 2.7.7.27 | unknown gene and (SEEM460_RS39700 or WP_000253995.1) | -
HEXb: ATPD-glucose 6-phosphotransferase | ATP + beta D-glucose → ADP + beta-D-glucose 6-phosphate + H+ | cytosol | 2.7.1.1 | WP_000170380.1 or SEEM460_RS31630 | -
PEHL: 3-Phospho-D-erythronate hydro-lyase | 3-Phospho-D-erythronate ⇌ H2O + Phosphoenol-4-deoxy-3-tetrulosonate | cytosol | - | WP_001255555.1 or SEEM460_RS39335 | -
PFK_2: Phosphofructokinase | ATP + D-Tagatose 6-phosphate → ADP + H+ + D-Tagatose 1,6-biphosphate | cytosol | 2.7.1.11 | (unknown gene and (WP_000091249.1 or SEEM460_RS23820)) or SEEM460_RS44965 or WP_000988251.1 or (SEEM460_RS38735 or WP_001049366.1) | -
r0392: D-Glyceraldehyde:NAD+ Oxidoreductase Ec:1.2.1.3 | D-Glyceraldehyde + H2O + NAD+ ⇌ D-glycerate + 2 H+ + NADH | cytosol | 1.2.1.3 | WP_031624344.1 or WP_000153505.1 or SEEM460_RS36115 or WP_000183988.1 | -